UDP-N-acetylmuramoyl-pentapeptide biosynthesis I (meso-diaminopimelate containing) in Intestinibacter bartlettii DSM 16795
Subsystem of Generated by homology with MetaCyc database (JunGeng/Microbiota-D3), a genome-scale metabolic model of Intestinibacter bartlettii DSM 16795. It holds 5 reactions and 5 genes.

- L-glutamate <=> D-glutamate in the system. glutamate racemase (EC 5.1.1.3), encoded by murI [WP_007285976.1].
- ATP + UDP-N-acetyl-alpha-D-muramoyl-L-alanine + D-glutamate => ADP + H+ + phosphate + UDP-N-acetyl-alpha-D-muramoyl-L-alanyl-D-glutamate in the system. UDP-N-acetylmuramoylalanine--D-glutamate ligase;UDP-N-acetylmuramoyl-L-alaninemdashD-glutamate ligase (EC 6.3.2.9), encoded by murD [WP_007287890.1].
- ATP + 2 D-alanine => ADP + D-alanyl-D-alanine + H+ + phosphate in the system. D-alanine-D-alanine ligase;D-alaninemdashD-alanine ligase;D-alanine--D-alanine ligase;D-alanine:D-alanine ligase (EC 6.3.2.4), encoded by NQ514_RS07105 [WP_007287183.1].
- NADPH + H+ + UDP-N-acetyl-alpha-D-glucosamine-enolpyruvate => NADP+ + UDP-N-acetyl-alpha-D-muramate in the system. UDP-N-acetylenolpyruvylglucosamine reductase;UDP-N-acetylenolpyruvoylglucosamine reductase (EC 1.3.1.98), encoded by murB [WP_007285442.1].
- ATP + L-alanine + UDP-N-acetyl-alpha-D-muramate => ADP + UDP-N-acetyl-alpha-D-muramoyl-L-alanine + H+ + phosphate in the system. UDP-N-acetylmuramatemdashL-alanine ligase;UDP-N-acetylmuramate--L-alanine ligase;UDP-N-acetylmuramoyl--L-alanine ligase (EC 6.3.2.8), encoded by murC [WP_007287601.1].